One subsystem of iECDH10B_1368 (pascalaldo/bigg_models_data), a genome-scale metabolic model of an organism or community that the file does not name: 14 reactions and 21 genes.

1. fumarate reductase, EC 1.3.99.1
   Fumarate + 2-Demethylmenaquinol 8 → Succinate + 2-Demethylmenaquinone 8  (cytosol)
   Genes: ECDH10B_4346 and ECDH10B_4347 and frdB and ECDH10B_4349

2. succinyl-CoA synthetase (ADP-forming), EC 6.2.1.5
   ATP + Succinate + CoA ⇌ Phosphate + Succinyl-CoA + ADP  (cytosol)
   Genes: ECDH10B_0794 and ECDH10B_0795

3. fumarase, EC 4.2.1.2
   Fumarate + H2O ⇌ L-Malate  (cytosol)
   Genes: ECDH10B_1745 or ECDH10B_1744

4. malate dehydrogenase, EC 1.1.1.299, 1.1.1.37
   NAD+ + L-Malate ⇌ Oxaloacetate + H+ + NADH  (cytosol)
   Genes: ECDH10B_3413

5. citrate synthase, EC 2.3.3.1, 2.3.3.16, 2.3.3.3
   H2O + Oxaloacetate + Acetyl-CoA → Citrate + H+ + CoA  (cytosol)
   Genes: ECDH10B_0787

6. aconitase (half-reaction A, Citrate hydro-lyase), EC 4.2.1.3
   Citrate ⇌ H2O + cis-Aconitate  (cytosol)
   Genes: ECDH10B_0098 or ECDH10B_1393

7. aconitase (half-reaction B, Isocitrate hydro-lyase), EC 4.2.1.3
   H2O + cis-Aconitate ⇌ Isocitrate  (cytosol)
   Genes: ECDH10B_0098 or ECDH10B_1393

8. isocitrate dehydrogenase (NADP), EC 1.1.1.42
   Isocitrate + NADP+ ⇌ 2-Oxoglutarate + CO2 + NADPH  (cytosol)
   Genes: ECDH10B_1208

9. 2-Oxogluterate dehydrogenase, EC 1.2.1.52, 1.2.4.2, 1.8.1.4
   2-Oxoglutarate + NAD+ + CoA → Succinyl-CoA + NADH + CO2  (cytosol)
   Genes: ECDH10B_0096 and ECDH10B_0792 and ECDH10B_0793

10. Citrate lyase, EC 4.1.3.6
   Citrate → Oxaloacetate + Acetate  (cytosol)
   Genes: (ECDH10B_0575 and ECDH10B_0576 and ECDH10B_0577) and ECDH10B_0574

11. malate oxidase, EC 1.1.5.4
   L-Malate + O2 ⇌ Oxaloacetate + Hydrogen peroxide  (cytosol)

12. Malate dehydrogenase (ubiquinone 8 as acceptor)
   L-Malate + Ubiquinone-8 → Ubiquinol-8 + Oxaloacetate  (cytosol)
   Genes: ECDH10B_2367

13. Malate dehydrogenase (menaquinone 8 as acceptor)
   Menaquinone 8 + L-Malate → Oxaloacetate + Menaquinol 8  (cytosol)
   Genes: ECDH10B_2367

14. fumarate reductase
   Fumarate + Menaquinol 8 → Menaquinone 8 + Succinate  (cytosol)
   Genes: ECDH10B_4346 and ECDH10B_4347 and frdB and ECDH10B_4349

Subsystem: Citric Acid Cycle